Reactions with no subsystem in Escherichia coli BL21(DE3) (genome 469008.91) (part 2 of 5)
Subsystem of BiGGr 469008_91, a genome-scale metabolic model of Escherichia coli BL21(DE3) (genome 469008.91). It holds 580 reactions and 251 genes.

116. Glutaredoxin reductase (__Ecoli_panGEMs__GRXR)
   Glutaredoxin (oxidized) + 2 glutathionate(1-) -> Glutaredoxin (reduced) + glutathione disulfide(2-)  (cytosol)
   Genes: EBJEKACP_01091 or EBJEKACP_03512 or EBJEKACP_01642 or EBJEKACP_00882

117. Ribonucleoside-diphosphate reductase (CDP) (glutaredoxin) (__Ecoli_panGEMs__RNDR3b)
   CDP(3-) + Glutaredoxin (reduced) -> dCDP(3-) + Glutaredoxin (oxidized) + water  (cytosol)
   Genes: (EBJEKACP_00882 and EBJEKACP_02553 and EBJEKACP_02554) or (EBJEKACP_02553 and EBJEKACP_02554 and EBJEKACP_03512) or (EBJEKACP_02553 and EBJEKACP_02554 and EBJEKACP_01091) or (EBJEKACP_02553 and EBJEKACP_02554 and EBJEKACP_01642)

118. Ribonucleoside-diphosphate reductase (UDP) (glutaredoxin) (__Ecoli_panGEMs__RNDR4b)
   Glutaredoxin (reduced) + UDP(3-) -> dUDP(3-) + Glutaredoxin (oxidized) + water  (cytosol)
   Genes: (EBJEKACP_00882 and EBJEKACP_02553 and EBJEKACP_02554) or (EBJEKACP_02553 and EBJEKACP_02554 and EBJEKACP_03512) or (EBJEKACP_02553 and EBJEKACP_02554 and EBJEKACP_01642) or (EBJEKACP_02553 and EBJEKACP_02554 and EBJEKACP_01091)

119. Phosphoadenylyl-sulfate reductase (glutaredoxin) (__Ecoli_panGEMs__PAPSR2)
   Glutaredoxin (reduced) + 3'-phosphonato-5'-adenylyl sulfate(4-) -> Glutaredoxin (oxidized) + 2 hydron + adenosine 3',5'-bismonophosphate(4-) + sulfite  (cytosol)
   Genes: (EBJEKACP_03512 and EBJEKACP_02636) or (EBJEKACP_00882 and EBJEKACP_02636) or (EBJEKACP_01091 and EBJEKACP_02636) or (EBJEKACP_01642 and EBJEKACP_02636)

120. CDP-diacylglycerol synthetase (n-C18:1) (__Ecoli_panGEMs__DASYN181)
   CTP(4-) + hydron + 1,2-dioctadec-11-enoyl-sn-glycerol 3-phosphate -> CDP-1,2-dioctadec-11-enoylglycerol + diphosphate(3-)  (cytosol)
   Genes: EBJEKACP_00175

121. CDP-Diacylglycerol pyrophostatase (n-C18:1) (__Ecoli_panGEMs__CDAPPA181)
   CDP-1,2-dioctadec-11-enoylglycerol + water -> cytidine 5'-monophosphate(2-) + 2 hydron + 1,2-dioctadec-11-enoyl-sn-glycerol 3-phosphate  (cytosol)
   Genes: EBJEKACP_03857

122. Phosphatidate phosphatase (n-C18:1) (__Ecoli_panGEMs__PAPA181)
   water + 1,2-dioctadec-11-enoyl-sn-glycerol 3-phosphate -> 1,2-di-[(11Z)-octadecenoyl]glycerol + hydrogenphosphate  (cytosol)
   Genes: EBJEKACP_01291

123. Diacylglycerol kinase (n-C18:1) (__Ecoli_panGEMs__DAGK181)
   1,2-di-[(11Z)-octadecenoyl]glycerol + ATP(4-) -> ADP(3-) + hydron + 1,2-dioctadec-11-enoyl-sn-glycerol 3-phosphate  (cytosol)
   Genes: EBJEKACP_03985

124. Enoyl-[acyl-carrier-protein] reductase (NADH) (n-C14:1) (__Ecoli_panGEMs__EAR141x)
   hydron + NADH(2-) + Trans-3-cis-7-myristoleoyl-[acyl-carrier protein] -> NAD(1-) + Cis-tetradec-7-enoyl-[acyl-carrier protein] (n-C14:1)  (cytosol)
   Genes: EBJEKACP_01302

125. Fatty-acyl-ACP hydrolase (__Ecoli_panGEMs__FA141ACPHi)
   water + Cis-tetradec-7-enoyl-[acyl-carrier protein] (n-C14:1) -> Acyl carrier protein + hydron + myristoleate  (cytosol)
   Genes: EBJEKACP_00362

126. Enoyl-[acyl-carrier-protein] reductase (NADPH) (n-C18:1) (__Ecoli_panGEMs__EAR181y)
   hydron + NADPH(4-) + Trans-3-cis-11-vacceoyl-[acyl-carrier protein] -> NADP(3-) + Cis-octadec-11-enoyl-[acyl-carrier protein] (n-C18:1)  (cytosol)
   Genes: EBJEKACP_01302

127. 3-oxoacyl-[acyl-carrier-protein] reductase (n-C14:0) (__Ecoli_panGEMs__3OAR140)
   3-Oxotetradecanoyl-[acyl-carrier protein] + hydron + NADPH(4-) <-> (R)-3-Hydroxytetradecanoyl-[acyl-carrier protein] + NADP(3-)  (cytosol)
   Genes: EBJEKACP_01119

128. UDP-3-O-(3-hydroxymyristoyl)glucosamine acyltransferase (__Ecoli_panGEMs__U23GAAT)
   (R)-3-Hydroxytetradecanoyl-[acyl-carrier protein] + UDP-3-O-[(3R)-3-hydroxytetradecanoyl]-alpha-D-glucosamine(1-) -> Acyl carrier protein + hydron + UDP-2,3-bis(3-hydroxytetradecanoyl)glucosamine  (cytosol)
   Genes: EBJEKACP_00179

129. UDP-sugar hydrolase (__Ecoli_panGEMs__USHD)
   water + UDP-2,3-bis(3-hydroxytetradecanoyl)glucosamine -> 2 hydron + lipid X(2-) + uridine 5'-monophosphate(2-)  (cytosol)
   Genes: EBJEKACP_00484

130. CDP-diacylglycerol synthetase (n-C14:0) (__Ecoli_panGEMs__DASYN140)
   CTP(4-) + hydron + 1,2-dimyrsitoylphosphatidate(2-) -> CDP-1,2-ditetradecanoylglycerol + diphosphate(3-)  (cytosol)
   Genes: EBJEKACP_00175

131. Phosphatidylserine syntase (n-C14:0) (__Ecoli_panGEMs__PSSA140)
   CDP-1,2-ditetradecanoylglycerol + L-serine -> cytidine 5'-monophosphate(2-) + hydron + Phosphatidylserine (ditetradecanoyl, n-C14:0)  (cytosol)
   Genes: EBJEKACP_02496

132. Phosphatidylserine decarboxylase (n-C14:0) (__Ecoli_panGEMs__PSD140)
   hydron + Phosphatidylserine (ditetradecanoyl, n-C14:0) -> carbon dioxide + Phosphatidylethanolamine (ditetradecanoyl, n-C14:0)  (cytosol)
   Genes: EBJEKACP_04109

133. CDP-diacylglycerol synthetase (n-C18:0) (__Ecoli_panGEMs__DASYN180)
   CTP(4-) + hydron + 1,2-dioctadecanoyl-sn-glycerol 3-phosphate -> CDP-1,2-dioctadecanoylglycerol + diphosphate(3-)  (cytosol)
   Genes: EBJEKACP_00175

134. Phosphatidylglycerol synthase (n-C18:0) (__Ecoli_panGEMs__PGSA180)
   CDP-1,2-dioctadecanoylglycerol + sn-glycerol 3-phosphate(2-) -> cytidine 5'-monophosphate(2-) + hydron + Phosphatidylglycerophosphate (dioctadecanoyl, n-C18:0)  (cytosol)
   Genes: EBJEKACP_01903

135. Phosphatidylglycerol phosphate phosphatase (n-C18:0) (__Ecoli_panGEMs__PGPP180)
   water + Phosphatidylglycerophosphate (dioctadecanoyl, n-C18:0) -> Phosphatidylglycerol (dioctadecanoyl, n-C18:0) + hydrogenphosphate  (cytosol)
   Genes: EBJEKACP_00376 or EBJEKACP_01291

136. Lysophospholipase L2 (acyltransferase, 2-acyl-glycerophosphoglycerol, n-C18:0) (__Ecoli_panGEMs__LPLIPAL2ATG180)
   2-Acyl-sn-glycero-3-phosphoglycerol (n-C18:0) + Phosphatidylglycerol (dioctadecanoyl, n-C18:0) -> Acyl phosphatidylglycerol (n-C18:0) + sn-glycero-3-phosphoglycerol(1-)  (cytosol)
   Genes: EBJEKACP_03747

137. Lysophospholipase L2 (acyltransferase, 2-acyl-glycerophosphoethanolamine, n-C18:0) (__Ecoli_panGEMs__LPLIPAL2ATE180)
   2-octadecanoyl-sn-glycero-3-phosphoethanolamine + Phosphatidylglycerol (dioctadecanoyl, n-C18:0) -> Acyl phosphatidylglycerol (n-C18:0) + glycerophosphatidylethanolamine  (cytosol)
   Genes: EBJEKACP_03747

138. CDP-diacylglycerol synthetase (n-C14:1) (__Ecoli_panGEMs__DASYN141)
   CTP(4-) + hydron + 1,2-ditetradec-7-enoyl-sn-glycerol 3-phosphate -> CDP-1,2-ditetradec-7-enoylglycerol + diphosphate(3-)  (cytosol)
   Genes: EBJEKACP_00175

139. CDP-Diacylglycerol pyrophostatase (n-C14:1) (__Ecoli_panGEMs__CDAPPA141)
   CDP-1,2-ditetradec-7-enoylglycerol + water -> cytidine 5'-monophosphate(2-) + 2 hydron + 1,2-ditetradec-7-enoyl-sn-glycerol 3-phosphate  (cytosol)
   Genes: EBJEKACP_03857

140. Phosphatidate phosphatase (n-C14:1) (__Ecoli_panGEMs__PAPA141)
   water + 1,2-ditetradec-7-enoyl-sn-glycerol 3-phosphate -> 1,2-di-(7Z-tetradecenoyl)-sn-glycerol + hydrogenphosphate  (cytosol)
   Genes: EBJEKACP_01291

141. Diacylglycerol kinase (n-C14:1) (__Ecoli_panGEMs__DAGK141)
   1,2-di-(7Z-tetradecenoyl)-sn-glycerol + ATP(4-) -> ADP(3-) + hydron + 1,2-ditetradec-7-enoyl-sn-glycerol 3-phosphate  (cytosol)
   Genes: EBJEKACP_03985

142. Enoyl-[acyl-carrier-protein] reductase (NADH) (n-C18:0) (__Ecoli_panGEMs__EAR180x)
   hydron + NADH(2-) + Trans-octadec-2-enoyl-[acyl-carrier protein] -> NAD(1-) + Octadecanoyl-ACP (n-C18:0ACP)  (cytosol)
   Genes: EBJEKACP_01302

143. Acyl-(acyl carrier protein):phosphate acyltransferase (C18:0) (__Ecoli_panGEMs__ACPPAT180)
   hydron + Octadecanoyl-ACP (n-C18:0ACP) + hydrogenphosphate -> Acyl carrier protein + Octadecanoyl-phosphate (n-C18:0)  (cytosol)
   Genes: EBJEKACP_01120 and EBJEKACP_01116

144. Acyl-phosphate:glycerol-3-phosphate acyltransferase (C18:0) (__Ecoli_panGEMs__APG3PAT180)
   sn-glycerol 3-phosphate(2-) + Octadecanoyl-phosphate (n-C18:0) -> 1-stearoyl-sn-glycero-3-phosphate(2-) + hydron + hydrogenphosphate  (cytosol)
   Genes: EBJEKACP_02953

145. Enoyl-[acyl-carrier-protein] reductase (NADPH) (n-C18:0) (__Ecoli_panGEMs__EAR180y)
   hydron + NADPH(4-) + Trans-octadec-2-enoyl-[acyl-carrier protein] -> NADP(3-) + Octadecanoyl-ACP (n-C18:0ACP)  (cytosol)
   Genes: EBJEKACP_01302

146. 3-oxoacyl-[acyl-carrier-protein] reductase (n-C16:0) (__Ecoli_panGEMs__3OAR160)
   3-Oxohexadecanoyl-[acyl-carrier protein] + hydron + NADPH(4-) <-> R-3-hydroxypalmitoyl-[acyl-carrier protein] + NADP(3-)  (cytosol)
   Genes: EBJEKACP_01119

147. 3-hydroxyacyl-[acyl-carrier-protein] dehydratase (n-C16:0) (__Ecoli_panGEMs__3HAD160)
   R-3-hydroxypalmitoyl-[acyl-carrier protein] -> water + Trans-Hexadec-2-enoyl-[acyl-carrier protein]  (cytosol)
   Genes: EBJEKACP_00987 or EBJEKACP_00180

148. Enoyl-[acyl-carrier-protein] reductase (NADPH) (n-C16:0) (__Ecoli_panGEMs__EAR160y)
   hydron + NADPH(4-) + Trans-Hexadec-2-enoyl-[acyl-carrier protein] -> NADP(3-) + Palmitoyl-ACP (n-C16:0ACP)  (cytosol)
   Genes: EBJEKACP_01302

149. 3-oxoacyl-[acyl-carrier-protein] synthase (n-C18:0) (__Ecoli_panGEMs__3OAS180)
   hydron + Malonyl-[acyl-carrier protein] + Palmitoyl-ACP (n-C16:0ACP) -> 3-Oxooctadecanoyl-[acyl-carrier protein] + Acyl carrier protein + carbon dioxide  (cytosol)
   Genes: EBJEKACP_01121 or EBJEKACP_02253

150. 3-oxoacyl-[acyl-carrier-protein] reductase (n-C18:0) (__Ecoli_panGEMs__3OAR180)
   3-Oxooctadecanoyl-[acyl-carrier protein] + hydron + NADPH(4-) <-> (R)-3-Hydroxyoctadecanoyl-[acyl-carrier protein] + NADP(3-)  (cytosol)
   Genes: EBJEKACP_01119

151. 3-hydroxyacyl-[acyl-carrier-protein] dehydratase (n-C18:0) (__Ecoli_panGEMs__3HAD180)
   (R)-3-Hydroxyoctadecanoyl-[acyl-carrier protein] -> water + Trans-octadec-2-enoyl-[acyl-carrier protein]  (cytosol)
   Genes: EBJEKACP_00987 or EBJEKACP_00180

152. Biomass reaction (__Ecoli_panGEMs__BIOMASS_Ec_iML1515_core_75p37M)
   0.000223 (6R)-10-formyltetrahydrofolate(2-) [cytosol] + 2.6e-05 di-mu-sulfido-diiron(2+) [cytosol] + 0.000223 3-(all-trans-octaprenyl)benzene-1,2-diol [cytosol] + 0.00026 tetra-mu3-sulfido-tetrairon(2+) [cytosol] + 0.513689 L-alanine [cytosol] + 0.000223 (S)-S-adenosyl-L-methionine [cytosol] + 0.295792 L-argininium(1+) [cytosol] + 0.241055 L-asparagine [cytosol] + 0.241055 L-aspartate(1-) [cytosol] + 75.5522 ATP(4-) [cytosol] + 2e-06 biotinate [cytosol] + 0.005205 calcium(2+) [cytosol] + 0.005205 chloride [cytosol] + 0.000576 coenzyme A(4-) [cytosol] + 2.5e-05 cobalt(2+) [cytosol] + 0.133508 CTP(4-) [cytosol] + 0.000709 copper(2+) [cytosol] + 0.09158 L-cysteine zwitterion [cytosol] + 0.026166 dATP(4-) [cytosol] + 0.027017 dCTP(4-) [cytosol] + 0.027017 dGTP(4-) [cytosol] + 0.026166 dTTP(4-) [cytosol] + 0.000223 Flavin adenine dinucleotide oxidized [cytosol] + 0.006715 iron(2+) [cytosol] + 0.007808 iron(3+) [cytosol] + 0.26316 L-glutamine [cytosol] + 0.26316 L-glutamate(1-) [cytosol] + 0.612638 glycine [cytosol] + 0.215096 GTP(4-) [cytosol] + 70.0288 water [cytosol] + 0.094738 L-histidine zwitterion [cytosol] + 0.290529 L-isoleucine zwitterion [cytosol] + 0.195193 potassium(1+) [cytosol] + 0.019456 (KDO)2-lipid IVA(6-) [extracellular space] + 0.450531 L-leucine zwitterion [cytosol] + 0.343161 L-lysinium(1+) [cytosol] + 0.153686 L-methionine [cytosol] + 0.008675 magnesium(2+) [cytosol] + 0.000223 (6R)-5,10-methylenetetrahydrofolate(2-) [cytosol] + 0.000691 manganese(2+) [cytosol] + 7e-06 molybdate [cytosol] + 0.013894 Two disacharide linked murein units, pentapeptide crosslinked tetrapeptide (A2pm->D-ala) (middle of chain) [periplasm] + 0.001831 NAD(1-) [cytosol] + 0.000447 NADP(3-) [cytosol] + 0.013013 ammonium [cytosol] + 0.000323 nickel(2+) [cytosol] + 0.063814 1,2-dihexadecanoyl-sn-glycero-3-phosphoethanolamine zwitterion [periplasm] + 0.075214 Phosphatidylethanolamine (dihexadec-9enoyl, n-C16:1) [periplasm] + 0.185265 L-phenylalanine zwitterion [cytosol] + 0.000223 ferroheme b(2-) [cytosol] + 0.221055 L-proline [cytosol] + 0.000223 pyridoxal 5'-phosphate(2-) [cytosol] + 0.000223 riboflavin [cytosol] + 0.215792 L-serine [cytosol] + 0.000223 siroheme(8-) [cytosol] + 0.004338 sulfate [cytosol] + 9.8e-05 succinyl-CoA(5-) [cytosol] + 0.000223 (6S)-5,6,7,8-tetrahydrofolate(2-) [cytosol] + 0.000223 thiamine(1+) diphosphate(3-) [cytosol] + 0.253687 L-threonine zwitterion [cytosol] + 0.056843 L-tryptophan zwitterion [cytosol] + 0.137896 L-tyrosine [cytosol] + 5.5e-05 ditrans,polycis-undecaprenyl diphosphate(3-) [cytosol] + 0.144104 UTP(4-) [cytosol] + 0.423162 L-valine zwitterion [cytosol] + 0.000341 zinc(2+) [cytosol] -> 75.3772 ADP(3-) [cytosol] + 75.3772 hydron [cytosol] + 75.3732 hydrogenphosphate [cytosol] + 0.773903 diphosphate(3-) [cytosol]

153. Phosphatidylserine decarboxylase (n-C16:0) (__Ecoli_panGEMs__PSD160)
   hydron + Phosphatidylserine (dihexadecanoyl, n-C16:0) -> carbon dioxide + 1,2-dihexadecanoyl-sn-glycero-3-phosphoethanolamine zwitterion  (cytosol)
   Genes: EBJEKACP_04109

154. Phosphatidylserine decarboxylase (n-C16:1) (__Ecoli_panGEMs__PSD161)
   hydron + Phosphatidylserine (dihexadec-9-enoyl, n-C16:1) -> carbon dioxide + Phosphatidylethanolamine (dihexadec-9enoyl, n-C16:1)  (cytosol)
   Genes: EBJEKACP_04109

155. Cyclopropane fatty acid synthase (Phosphatidylethanolamine, n-C16:0) (__Ecoli_panGEMs__CFAS160E)
   2 (S)-S-adenosyl-L-methionine + Phosphatidylethanolamine (dihexadec-9enoyl, n-C16:1) -> 2 S-adenosyl-L-homocysteine zwitterion + Cyclopropane phosphatidylethanolamine (dihexadec-9,10-cyclo-anoyl, n-C16:0 cyclo) + 2 hydron  (cytosol)
   Genes: EBJEKACP_01650

156. S-adenosyl-L-methionine:adenine in DNA N6-methyltransferase (__Ecoli_panGEMs__R02961)
   Ecoli_panGEMs__C00821 + (S)-S-adenosyl-L-methionine <-> Ecoli_panGEMs__C03391 + S-adenosyl-L-homocysteine zwitterion  (cytosol)
   Genes: EBJEKACP_04300

157. Phosphatidylserine decarboxylase (n-C18:0) (__Ecoli_panGEMs__PSD180)
   hydron + Phosphatidylserine (dioctadecanoyl, n-C18:0) -> carbon dioxide + 1,2-distearoylphosphatidylethanolamine zwitterion  (cytosol)
   Genes: EBJEKACP_04109

158. FAD reductase (__Ecoli_panGEMs__FADRx2)
   Flavin adenine dinucleotide oxidized + hydron + NADPH(4-) -> FADH2(2-) + NADP(3-)  (cytosol)
   Genes: EBJEKACP_02638 and EBJEKACP_02637

159. Fe-enterobactin reduction (Fe(III)-unloading) (__Ecoli_panGEMs__FEENTERR1)
   FADH2(2-) + 2 Fe-enterobactin -> 2 enterobactin + Flavin adenine dinucleotide oxidized + 2 iron(2+) + 2 hydron  (cytosol)

160. SUF [2Fe-2S] Synthesis (__Ecoli_panGEMs__S2FE2SS)
   ATP(4-) + FADH2(2-) + 2 iron(2+) + water + SufBCD scaffold complex + 2 SufSE with bound sulfur -> ADP(3-) + Flavin adenine dinucleotide oxidized + 7 hydron + hydrogenphosphate + SufBCD with bound [2Fe-2S] cluster + 2 SufSE sulfur acceptor complex  (cytosol)
   Genes: EBJEKACP_01669 and EBJEKACP_01672 and EBJEKACP_01670 and EBJEKACP_01671 and EBJEKACP_01668

161. SUF [2Fe-2S] Synthesis II (__Ecoli_panGEMs__S2FE2SS2)
   ATP(4-) + FADH2(2-) + 2 iron(2+) + water + SufBCD with bound [2Fe-2S] cluster + 2 SufSE with bound sulfur -> ADP(3-) + Flavin adenine dinucleotide oxidized + 7 hydron + hydrogenphosphate + SufBCD with two bound [2Fe-2S] clusters + 2 SufSE sulfur acceptor complex  (cytosol)
   Genes: EBJEKACP_01669 and EBJEKACP_01672 and EBJEKACP_01670 and EBJEKACP_01671 and EBJEKACP_01668

162. SUF [4Fe-4S] Reduction (__Ecoli_panGEMs__S4FE4SR)
   FADH2(2-) + 2 hydron + SufBCD with two bound [2Fe-2S] clusters -> Flavin adenine dinucleotide oxidized + SufBCD with bound [4Fe-4S] cluster  (cytosol)
   Genes: EBJEKACP_01671 and EBJEKACP_01670 and EBJEKACP_01672

163. SUF [4Fe-4S] Transfer (__Ecoli_panGEMs__S4FE4ST)
   4 hydron + SufBCD with bound [4Fe-4S] cluster -> tetra-mu3-sulfido-tetrairon(2+) + SufBCD scaffold complex  (cytosol)
   Genes: GAP

164. Lipoate synthase (__Ecoli_panGEMs__LIPOS)
   tetra-mu3-sulfido-tetrairon(2+) + 2 (S)-S-adenosyl-L-methionine + hydron + NAD(1-) + Octanoate (protein bound) -> di-mu-sulfido-diiron(2+) + 2 5'-deoxyadenosine + 2 iron(2+) + Lipoate (protein bound) + 2 L-methionine + NADH(2-)  (cytosol)
   Genes: EBJEKACP_00592

165. Biotin synthase (__Ecoli_panGEMs__BTS5)
   di-mu-sulfido-diiron(2+) + (S)-S-adenosyl-L-methionine + (4R,5S)-dethiobiotin(1-) -> [2Fe-1S] desulfurated iron-sulfur cluster + biotinate + 5'-deoxyadenosine + hydron + L-methionine  (cytosol)
   Genes: EBJEKACP_00779

166. SUF [2Fe-2S] regeneration (__Ecoli_panGEMs__S2FE2SR)
   [2Fe-1S] desulfurated iron-sulfur cluster + ATP(4-) + water + SufBCD scaffold complex + SufSE with bound sulfur -> ADP(3-) + 5 hydron + hydrogenphosphate + SufBCD with bound [2Fe-2S] cluster + SufSE sulfur acceptor complex  (cytosol)
   Genes: EBJEKACP_01669 and EBJEKACP_01668 and EBJEKACP_01671 and EBJEKACP_01670 and EBJEKACP_01672

167. SUF [2Fe-2S] Transfer (__Ecoli_panGEMs__S2FE2ST)
   4 hydron + SufBCD with bound [2Fe-2S] cluster -> di-mu-sulfido-diiron(2+) + SufBCD scaffold complex  (cytosol)
   Genes: GAP

168. SUF Cysteine desulfuration (__Ecoli_panGEMs__SCYSDS)
   L-cysteine zwitterion + SufSE sulfur acceptor complex -> L-alanine + SufSE with bound sulfur  (cytosol)
   Genes: EBJEKACP_01669 and EBJEKACP_01668

169. 8-amino-7-oxononanoate synthase (__Ecoli_panGEMs__AOXSr2)
   L-alanine + Pimeloyl-[acyl-carrier protein] -> (8S)-8-amino-7-oxononanoic acid zwitterion + Acyl carrier protein + carbon dioxide  (cytosol)
   Genes: EBJEKACP_00780

170. Enoyl-[acyl-carrier-protein] reductase (NADH) (n-C14:0) (__Ecoli_panGEMs__EAR140x)
   hydron + NADH(2-) + Trans-Tetradec-2-enoyl-[acyl-carrier protein] -> Myristoyl-ACP (n-C14:0ACP) + NAD(1-)  (cytosol)
   Genes: EBJEKACP_01302

171. Endotoxin Synthesis (myristoyl transferase) (__Ecoli_panGEMs__EDTXS4)
   KDO(2)-lipid IV(A) with palmitoleoyl + Myristoyl-ACP (n-C14:0ACP) -> Acyl carrier protein + Cold adapted KDO(2)-lipid (A)  (cytosol)
   Genes: EBJEKACP_01849

172. Glycerol-3-phosphate acyltransferase (C14:0) (__Ecoli_panGEMs__G3PAT140)
   sn-glycerol 3-phosphate(2-) + Myristoyl-ACP (n-C14:0ACP) -> 1-tetradecanoyl-sn-glycerol 3-phosphate + Acyl carrier protein  (cytosol)
   Genes: EBJEKACP_01120 and EBJEKACP_03984

173. 1-tetradecanoyl-sn-glycerol 3-phosphate O-acyltransferase (n-C14:0) (__Ecoli_panGEMs__AGPAT140)
   1-tetradecanoyl-sn-glycerol 3-phosphate + Myristoyl-ACP (n-C14:0ACP) -> Acyl carrier protein + 1,2-dimyrsitoylphosphatidate(2-)  (cytosol)
   Genes: EBJEKACP_02915

174. 3-oxoacyl-[acyl-carrier-protein] synthase (n-C16:0) (__Ecoli_panGEMs__3OAS160)
   hydron + Malonyl-[acyl-carrier protein] + Myristoyl-ACP (n-C14:0ACP) -> 3-Oxohexadecanoyl-[acyl-carrier protein] + Acyl carrier protein + carbon dioxide  (cytosol)
   Genes: EBJEKACP_02253 or EBJEKACP_01121

175. Fatty-acyl-ACP hydrolase (__Ecoli_panGEMs__FA140ACPHi)
   water + Myristoyl-ACP (n-C14:0ACP) -> Acyl carrier protein + hydron + tetradecanoate  (cytosol)
   Genes: EBJEKACP_00362

176. Enoyl-[acyl-carrier-protein] reductase (NADPH) (n-C16:1) (__Ecoli_panGEMs__EAR161y)
   hydron + NADPH(4-) + Trans-3-cis-9-palmitoleoyl-[acyl-carrier protein] -> Cis-hexadec-9-enoyl-[acyl-carrier protein] (n-C16:1) + NADP(3-)  (cytosol)
   Genes: EBJEKACP_01302

177. Glycerol-3-phosphate acyltransferase (C16:1) (__Ecoli_panGEMs__G3PAT161)
   sn-glycerol 3-phosphate(2-) + Cis-hexadec-9-enoyl-[acyl-carrier protein] (n-C16:1) -> 1-hexadec-9-enoyl-sn-glycerol 3-phosphate + Acyl carrier protein  (cytosol)
   Genes: EBJEKACP_01120 and EBJEKACP_03984

178. 1-hexadec-7-enoyl-sn-glycerol 3-phosphate O-acyltransferase (n-C16:1) (__Ecoli_panGEMs__AGPAT161)
   1-hexadec-9-enoyl-sn-glycerol 3-phosphate + Cis-hexadec-9-enoyl-[acyl-carrier protein] (n-C16:1) -> Acyl carrier protein + 1,2-dihexadec-9-enoyl-sn-glycerol 3-phosphate  (cytosol)
   Genes: EBJEKACP_02915

179. Fatty-acyl-ACP hydrolase (__Ecoli_panGEMs__FA161ACPHi)
   water + Cis-hexadec-9-enoyl-[acyl-carrier protein] (n-C16:1) -> Acyl carrier protein + hydron + palmitoleate  (cytosol)
   Genes: EBJEKACP_00362

180. 3-oxoacyl-[acyl-carrier-protein] synthase (n-C14:0) (__Ecoli_panGEMs__3OAS140)
   Dodecanoyl-ACP (n-C12:0ACP) + hydron + Malonyl-[acyl-carrier protein] -> 3-Oxotetradecanoyl-[acyl-carrier protein] + Acyl carrier protein + carbon dioxide  (cytosol)
   Genes: EBJEKACP_02253 or EBJEKACP_01121

181. Enoyl-[acyl-carrier-protein] reductase (NADPH) (n-C10:0) (__Ecoli_panGEMs__EAR100y)
   hydron + NADPH(4-) + Trans-Dec-2-enoyl-[acyl-carrier protein] -> Decanoyl-ACP (n-C10:0ACP) + NADP(3-)  (cytosol)
   Genes: EBJEKACP_01302

182. Fatty-acyl-ACP hydrolase (__Ecoli_panGEMs__FA100ACPHi)
   Decanoyl-ACP (n-C10:0ACP) + water -> Acyl carrier protein + decanoate + hydron  (cytosol)
   Genes: EBJEKACP_00362

183. Enoyl-[acyl-carrier-protein] reductase (NADH) (n-C12:1) (__Ecoli_panGEMs__EAR121x)
   hydron + NADH(2-) + Trans-3-cis-5-dodecenoyl-[acyl-carrier protein] -> Cis-dodec-5-enoyl-[acyl-carrier protein] (n-C12:1) + NAD(1-)  (cytosol)
   Genes: EBJEKACP_01302

184. Sirohydrochlorin dehydrogenase (NAD) (__Ecoli_panGEMs__SHCHD2)
   precorrin-2(7-) + NAD(1-) -> hydron + NADH(2-) + Sirohydrochlorin  (cytosol)
   Genes: EBJEKACP_03254

185. Phosphatidylserine decarboxylase (n-C14:1) (__Ecoli_panGEMs__PSD141)
   hydron + Phosphatidylserine (ditetradec-7-enoyl, n-C14:1) -> carbon dioxide + Phosphatidylethanolamine (ditetradec-7-enoyl, n-C14:1)  (cytosol)
   Genes: EBJEKACP_04109

186. Enoyl-[acyl-carrier-protein] reductase (NADH) (n-C10:0) (__Ecoli_panGEMs__EAR100x)
   hydron + NADH(2-) + Trans-Dec-2-enoyl-[acyl-carrier protein] -> Decanoyl-ACP (n-C10:0ACP) + NAD(1-)  (cytosol)
   Genes: EBJEKACP_01302

187. 4-amino-2-methyl-5-phosphomethylpyrimidine synthetase (__Ecoli_panGEMs__AMPMS2)
   5-amino-1-(5-phospho-D-ribosyl)imidazole + water + NAD(1-) -> 4-amino-2-methyl-5-phosphonatooxymethylpyrimidine(2-) + 2 formate + 3 hydron + NADH(2-)  (cytosol)
   Genes: EBJEKACP_03934

188. Enoyl-[acyl-carrier-protein] reductase (NADH) (n-C12:0) (__Ecoli_panGEMs__EAR120x)
   hydron + NADH(2-) + Trans-Dodec-2-enoyl-[acyl-carrier protein] -> Dodecanoyl-ACP (n-C12:0ACP) + NAD(1-)  (cytosol)
   Genes: EBJEKACP_01302

189. Glycerol-3-phosphate acyltransferase (C12:0) (__Ecoli_panGEMs__G3PAT120)
   Dodecanoyl-ACP (n-C12:0ACP) + sn-glycerol 3-phosphate(2-) -> 1-lauroyl-sn-glycerol 3-phosphate(2-) + Acyl carrier protein  (cytosol)
   Genes: EBJEKACP_01120 and EBJEKACP_03984

190. Fatty-acyl-ACP hydrolase (__Ecoli_panGEMs__FA120ACPHi)
   Dodecanoyl-ACP (n-C12:0ACP) + water -> Acyl carrier protein + dodecanoate + hydron  (cytosol)
   Genes: EBJEKACP_00362

191. 2-acyl-glycerophospho-ethanolamine acyltransferase (n-C12:0) (__Ecoli_panGEMs__2AGPEAT120)
   2-Acyl-sn-glycero-3-phosphoethanolamine (n-C12:0) + ATP(4-) + dodecanoate -> adenosine 5'-monophosphate(2-) + Phosphatidylethanolamine (didodecanoyl, n-C12:0) + diphosphate(3-)  (cytosol)
   Genes: EBJEKACP_02718

192. 2-acyl-glycerophospho-glycerol acyltransferase (n-C12:0) (__Ecoli_panGEMs__2AGPGAT120)
   2-Acyl-sn-glycero-3-phosphoglycerol (n-C12:0) + ATP(4-) + dodecanoate -> adenosine 5'-monophosphate(2-) + Phosphatidylglycerol (didodecanoyl, n-C12:0) + diphosphate(3-)  (cytosol)
   Genes: EBJEKACP_02718

193. Enoyl-[acyl-carrier-protein] reductase (NADH) (n-C16:0) (__Ecoli_panGEMs__EAR160x)
   hydron + NADH(2-) + Trans-Hexadec-2-enoyl-[acyl-carrier protein] -> NAD(1-) + Palmitoyl-ACP (n-C16:0ACP)  (cytosol)
   Genes: EBJEKACP_01302

194. Fatty-acyl-ACP hydrolase (__Ecoli_panGEMs__FA160ACPHi)
   water + Palmitoyl-ACP (n-C16:0ACP) -> Acyl carrier protein + hydron + hexadecanoate  (cytosol)
   Genes: EBJEKACP_00362

195. Enoyl-[acyl-carrier-protein] reductase (NADPH) (n-C14:0) (__Ecoli_panGEMs__EAR140y)
   hydron + NADPH(4-) + Trans-Tetradec-2-enoyl-[acyl-carrier protein] -> Myristoyl-ACP (n-C14:0ACP) + NADP(3-)  (cytosol)
   Genes: EBJEKACP_01302

196. Acyl-(acyl carrier protein):phosphate acyltransferase (C14:0) (__Ecoli_panGEMs__ACPPAT140)
   hydron + Myristoyl-ACP (n-C14:0ACP) + hydrogenphosphate -> Acyl carrier protein + Tetradecanoyl-phosphate (n-C14:0)  (cytosol)
   Genes: EBJEKACP_01120 and EBJEKACP_01116

197. Acyl-phosphate:glycerol-3-phosphate acyltransferase (C14:0) (__Ecoli_panGEMs__APG3PAT140)
   sn-glycerol 3-phosphate(2-) + Tetradecanoyl-phosphate (n-C14:0) -> 1-tetradecanoyl-sn-glycerol 3-phosphate + hydron + hydrogenphosphate  (cytosol)
   Genes: EBJEKACP_02953

198. Phosphatidylserine decarboxylase (n-C12:0) (__Ecoli_panGEMs__PSD120)
   hydron + Phosphatidylserine (didodecanoyl, n-C12:0) -> carbon dioxide + Phosphatidylethanolamine (didodecanoyl, n-C12:0)  (cytosol)
   Genes: EBJEKACP_04109

199. Enoyl-[acyl-carrier-protein] reductase (NADH) (n-C4:0) (__Ecoli_panGEMs__EAR40x)
   But-2-enoyl-[acyl-carrier protein] + hydron + NADH(2-) -> Butyryl-ACP (n-C4:0ACP) + NAD(1-)  (cytosol)
   Genes: EBJEKACP_01302

200. Gamma-hydroxybutyrate dehydrogenase (NADH) (__Ecoli_panGEMs__GHBDHx)
   hydron + NADH(2-) + 4-oxobutanoate <-> Gamma-hydroxybutyrate + NAD(1-)  (cytosol)
   Genes: EBJEKACP_03817

201. glyceraldehyde-3-phosphate dehydrogenase (GAPD:2)
   glyceraldehyde 3-phosphate(2-) + NAD(1-) + hydrogenphosphate <-> 3-phosphonato-D-glyceroyl phosphate(4-) + hydron + NADH(2-)  (cytosol)
   Genes: EBJEKACP_01407

202. Phosphatidylserine decarboxylase (n-C18:1) (__Ecoli_panGEMs__PSD181)
   hydron + Phosphatidylserine (dioctadec-11-enoyl, n-C18:1) -> carbon dioxide + Phosphatidylethanolamine (dioctadec-11-enoyl, n-C18:1)  (cytosol)
   Genes: EBJEKACP_04109

203. Cyclopropane fatty acid synthase (Phosphatidylethanolamine, n-C18:0) (__Ecoli_panGEMs__CFAS180E)
   2 (S)-S-adenosyl-L-methionine + Phosphatidylethanolamine (dioctadec-11-enoyl, n-C18:1) -> 2 S-adenosyl-L-homocysteine zwitterion + Cyclopropane phosphatidylethanolamine (dioctadec-11,12-cyclo-anoyl, n-C18:0 cyclo) + 2 hydron  (cytosol)
   Genes: EBJEKACP_01650

204. Enoyl-[acyl-carrier-protein] reductase (NADH) (n-C6:0) (__Ecoli_panGEMs__EAR60x)
   hydron + NADH(2-) + Trans-Hex-2-enoyl-[acyl-carrier protein] -> Hexanoyl-ACP (n-C6:0ACP) + NAD(1-)  (cytosol)
   Genes: EBJEKACP_01302

205. 2-dehydro-3-deoxy-D-gluconate:NAD+ 5-oxidoreductase (__Ecoli_panGEMs__R01542)
   2-dehydro-3-deoxy-D-gluconate + NAD(1-) -> Ecoli_panGEMs__C04349 + hydron + NADH(2-)  (cytosol)
   Genes: EBJEKACP_02724 and EBJEKACP_04158

206. Enoyl-[acyl-carrier-protein] reductase (NADH) (n-C8:0) (__Ecoli_panGEMs__EAR80x)
   hydron + NADH(2-) + Trans-Oct-2-enoyl-[acyl-carrier protein] -> NAD(1-) + Octanoyl-ACP (n-C8:0ACP)  (cytosol)
   Genes: EBJEKACP_01302

207. Lipoyl(octanoyl) transferase (__Ecoli_panGEMs__LIPOCT)
   hydron + Octanoyl-ACP (n-C8:0ACP) -> Acyl carrier protein + Octanoate (protein bound)  (cytosol)
   Genes: EBJEKACP_00594

208. NADH peroxidase (NADHPO), EC 1.11.1.1
   hydrogen peroxide + hydron + NADH(2-) -> 2 water + NAD(1-)  (cytosol)
   Genes: EBJEKACP_00569 and EBJEKACP_00568

209. Pyruvate synthase (__Ecoli_panGEMs__POR5)
   coenzyme A(4-) + 2 Flavodoxin semi oxidized + pyruvate <-> acetyl-CoA(4-) + carbon dioxide + 2 Flavodoxin reduced + hydron  (cytosol)
   Genes: (EBJEKACP_01385 and EBJEKACP_00647) or (EBJEKACP_01385 and EBJEKACP_02766)

210. 2C-methyl-D-erythritol 2,4 cyclodiphosphate dehydratase (__Ecoli_panGEMs__MECDPDH5)
   2-C-methyl-D-erythritol 2,4-cyclic diphosphate(2-) + 2 Flavodoxin reduced + hydron -> 2 Flavodoxin semi oxidized + (2E)-4-hydroxy-3-methylbut-2-enyl diphosphate(3-) + water  (cytosol)
   Genes: (EBJEKACP_02422 and EBJEKACP_02766) or (EBJEKACP_02422 and EBJEKACP_00647)

211. Flavodoxin reductase (NADPH) (__Ecoli_panGEMs__FLDR2)
   2 Flavodoxin semi oxidized + NADPH(4-) -> 2 Flavodoxin reduced + hydron + NADP(3-)  (cytosol)
   Genes: (EBJEKACP_03863 and EBJEKACP_02766) or (EBJEKACP_03863 and EBJEKACP_00647)

212. Ribonucleoside-triphosphate reductase (ATP) (flavodoxin) (__Ecoli_panGEMs__RNTR1c2)
   ATP(4-) + 2 Flavodoxin reduced + 2 hydron -> dATP(4-) + 2 Flavodoxin semi oxidized + water  (cytosol)
   Genes: (EBJEKACP_03863 and EBJEKACP_00647 and EBJEKACP_04187 and EBJEKACP_04186) or (EBJEKACP_03863 and EBJEKACP_02766 and EBJEKACP_04187 and EBJEKACP_04186) or (EBJEKACP_00647 and EBJEKACP_04187) or (EBJEKACP_02766 and EBJEKACP_04187)

213. Ribonucleoside-triphosphate reductase (GTP) (flavodoxin) (__Ecoli_panGEMs__RNTR2c2)
   2 Flavodoxin reduced + GTP(4-) + 2 hydron -> dGTP(4-) + 2 Flavodoxin semi oxidized + water  (cytosol)
   Genes: (EBJEKACP_03863 and EBJEKACP_02766 and EBJEKACP_04187 and EBJEKACP_04186) or (EBJEKACP_02766 and EBJEKACP_04187) or (EBJEKACP_03863 and EBJEKACP_00647 and EBJEKACP_04187 and EBJEKACP_04186) or (EBJEKACP_00647 and EBJEKACP_04187)

214. Ribonucleoside-triphosphate reductase (CTP) (flavodoxin) (__Ecoli_panGEMs__RNTR3c2)
   CTP(4-) + 2 Flavodoxin reduced + 2 hydron -> dCTP(4-) + 2 Flavodoxin semi oxidized + water  (cytosol)
   Genes: (EBJEKACP_03863 and EBJEKACP_00647 and EBJEKACP_04187 and EBJEKACP_04186) or (EBJEKACP_03863 and EBJEKACP_02766 and EBJEKACP_04187 and EBJEKACP_04186) or (EBJEKACP_02766 and EBJEKACP_04187) or (EBJEKACP_00647 and EBJEKACP_04187)

215. Ribonucleoside-triphosphate reductase (UTP) (flavodoxin) (__Ecoli_panGEMs__RNTR4c2)
   2 Flavodoxin reduced + 2 hydron + UTP(4-) -> dUTP(4-) + 2 Flavodoxin semi oxidized + water  (cytosol)
   Genes: (EBJEKACP_03863 and EBJEKACP_00647 and EBJEKACP_04187 and EBJEKACP_04186) or (EBJEKACP_03863 and EBJEKACP_02766 and EBJEKACP_04187 and EBJEKACP_04186) or (EBJEKACP_00647 and EBJEKACP_04187) or (EBJEKACP_02766 and EBJEKACP_04187)

216. 3-Oxo-glutaryl-[ACP] methyl ester synthase (__Ecoli_panGEMs__OGMEACPS)
   hydron + Malonyl-[acyl-carrier protein] + malonyl-CoA methyl ester(4-) -> carbon dioxide + coenzyme A(4-) + 3-Oxo-glutaryl-[acyl-carrier protein] methyl ester  (cytosol)
   Genes: EBJEKACP_01117

217. 3-Oxo-glutaryl-[ACP] methyl ester reductase (__Ecoli_panGEMs__OGMEACPR)
   hydron + NADPH(4-) + 3-Oxo-glutaryl-[acyl-carrier protein] methyl ester -> 3-Hydroxyglutaryl-[acyl-carrier protein] methyl ester + NADP(3-)  (cytosol)
   Genes: EBJEKACP_01119

218. 3-Oxo-glutaryl-[ACP] methyl ester dehydratase (__Ecoli_panGEMs__OGMEACPD)
   3-Hydroxyglutaryl-[acyl-carrier protein] methyl ester -> Enoylglutaryl-[acyl-carrier protein] methyl ester + water  (cytosol)
   Genes: EBJEKACP_00180

219. Enoylglutaryl-[ACP] methyl ester reductase (__Ecoli_panGEMs__EGMEACPR)
   Enoylglutaryl-[acyl-carrier protein] methyl ester + hydron + NADPH(4-) -> Glutaryl-[acyl-carrier protein] methyl ester + NADP(3-)  (cytosol)
   Genes: EBJEKACP_01302

220. 3-Oxo-pimeloyl-[ACP] methyl ester synthase (__Ecoli_panGEMs__OPMEACPS)
   Glutaryl-[acyl-carrier protein] methyl ester + hydron + Malonyl-[acyl-carrier protein] -> Acyl carrier protein + carbon dioxide + 3-Oxo-pimeloyl-[acyl-carrier protein] methyl ester  (cytosol)
   Genes: EBJEKACP_02253

221. 3-Oxo-pimeloyl-[ACP] methyl ester reductase (__Ecoli_panGEMs__OPMEACPR)
   hydron + NADPH(4-) + 3-Oxo-pimeloyl-[acyl-carrier protein] methyl ester -> 3-Hydroxypimeloyl-[acyl-carrier protein] methyl ester + NADP(3-)  (cytosol)
   Genes: EBJEKACP_01119

222. 3-Oxo-pimeloyl-[ACP] methyl ester dehydratase (__Ecoli_panGEMs__OPMEACPD)
   3-Hydroxypimeloyl-[acyl-carrier protein] methyl ester -> Enoylpimeloyl-[acyl-carrier protein] methyl ester + water  (cytosol)
   Genes: EBJEKACP_00180

223. Enoylpimeloyl-[ACP] methyl ester reductase (__Ecoli_panGEMs__EPMEACPR)
   Enoylpimeloyl-[acyl-carrier protein] methyl ester + hydron + NADPH(4-) -> NADP(3-) + Pimeloyl-[acyl-carrier protein] methyl ester  (cytosol)
   Genes: EBJEKACP_01302

224. Pimeloyl-[ACP] methyl ester esterase (__Ecoli_panGEMs__PMEACPE)
   water + Pimeloyl-[acyl-carrier protein] methyl ester -> methanol + Pimeloyl-[acyl-carrier protein]  (cytosol)
   Genes: EBJEKACP_03300